5-methylbenzimidazolyl adenosylcobamide biosynthesis from adenosylcobinamide-GDP in an organism or community that the file does not name
Subsystem of output_orthofinder_from_HS (PaulineGHG/aucomana), a genome-scale metabolic model of an organism or community that the file does not name. It holds 3 reactions and 3 genes.

1. nicotinate-nucleotide--dimethylbenzimidazole phosphoribosyltransferase
   β-nicotinate D-ribonucleotide + 5-methylbenzimidazole → 5-methylbenzimidazole ribotide phosphate + nicotinate + H+  (cytosol)
   Genes: EC042_2229

2. cobalamin 5'-phosphate synthase
   adenosylcobinamide-GDP + 5-methylbenzimidazole ribotide phosphate → Coα-[α-(5-methylbenzimidazolyl)]-Coβ-adenosylcobamide 5'-phosphate + GMP + H+  (cytosol)
   Genes: EC042_2230

3. alpha-ribazole phosphatase
   Coα-[α-(5-methylbenzimidazolyl)]-Coβ-adenosylcobamide 5'-phosphate + H2O → Coα-[α-(5-methylbenzimidazolyl)]-Coβ-adenosylcobamide + phosphate  (cytosol)
   Genes: EC042_0673